AGORA2 Escherichia coli KTE6: O-glycan degradation
Organism: Escherichia coli KTE6
5 reactions and 3 genes.

- CMP-N-acetyl-beta-neuraminate(2-) + ganglioside GM1 ⇌ CMP + GD1b + H+ in the cytosol. GD1b synthase, encoded by WCG_RS11795 or WP_000347219.1.
- N-Acetyl-D-galactosaminyl-1,4-beta-N-acetylneuraminyl-2,3-alpha-D- galactosyl-1,4-beta-D-glucosylceramide + CMP-N-acetyl-beta-neuraminate(2-) ⇌ CMP + GD2 + H+ in the cytosol. GD2 synthase, encoded by WCG_RS11795 or WP_000347219.1.
- CMP-N-acetyl-beta-neuraminate(2-) + GT1a ⇌ CMP + GQ1 + H+ in the cytosol. GQ1 synthase, encoded by WCG_RS11795 or WP_000347219.1.
- CMP-N-acetyl-beta-neuraminate(2-) + N-acetylneuraminosyl-D-galactosyl-N-acetyl-D-galactosaminyl-(N-acetylneuraminosyl)-D-galactosyl-D-glucosylceramide dianion ⇌ CMP + GT1b + H+ in the cytosol. GT1b synthase, encoded by WCG_RS11795 or WP_000347219.1.
- GT1b + H2O → N-acetylneuraminate + GD1b in the cytosol. Sialidase, Cytosol (Neu2), encoded by WP_000871487.1.

Genes: WCG_RS11795, WP_000347219.1, WP_000871487.1